A KEGG organism pathway
Organism: Arthrobacter sp. 'calajunan' LS16 (Prokaryotes > Bacteria > Actinomycetota > Arthrobacter)
Derived from the reference map by orthology, which does not show that the pathway is active here.
Only part of this genome's gene assignments is listed here.

Reactions
- GM4 => Galactosylceramide. Galactosylceramide + N-Acetylneuraminate <=> GM4 + H2O (R04018, EC 3.2.1.18). Catalysed by sialidase-1: AFL94_13940.
- GM3 => Lactosylceramide. Lactosylceramide + N-Acetylneuraminate <=> GM3 + H2O (R03491, EC 3.2.1.18). Catalysed by sialidase-1: AFL94_13940.

Name of this pathway: Sphingolipid metabolism - Arthrobacter sp. 'calajunan' LS16
KEGG pathway arl00600
Class: Metabolism > Lipid metabolism
